One subsystem of AGORA2 Bacillus atrophaeus BACI051 N, a genome-scale metabolic model of Bacillus atrophaeus BACI051 N, version 2.01: 15 reactions and 26 genes.

1. 2-hydroxyglutarate dehydrogenase, EC 1.1.99.2
   2-Oxoglutarate + H+ + NADH ⇌ 2-hydroxyglutarate + NAD+  (cytosol)
   Genes: WP_035174192.1

2. Acetyl-CoA:acetoacetyl-CoA transferase, reversible, EC 2.8.3.8
   Acetoacetyl-CoA + Acetate ⇌ Acetoacetate + Acetyl-CoA  (cytosol)
   Genes: BAC51N_RS12310 and BAC51N_RS12315
   MetaNetX MNXR340

3. (R)-3-Hydroxybutanoate:NAD+ oxidoreductase, EC 1.1.1.30
   (R)-3-hydroxybutyrate + NAD+ ⇌ Acetoacetate + H+ + NADH  (cytosol)
   Genes: BAC51N_RS11615 or WP_003326291.1
   MetaNetX MNXR943

4. acetoin dehydrogenase complex, EC 2.3.1.190
   (R)-Acetoin + CoA + NAD+ ⇌ Acetaldehyde + Acetyl-CoA + H+ + NADH  (cytosol)
   Genes: BAC51N_RS00280 and BAC51N_RS00295 and BAC51N_RS00290 and BAC51N_RS00285
   MetaNetX MNXR9077

5. Acetyl-CoA:butyrate-CoA transferase, reversible, EC 2.8.3.8
   Acetate + Butanoyl-CoA ⇌ Acetyl-CoA + Butyrate  (cytosol)
   Genes: BAC51N_RS12310 and BAC51N_RS12315
   MetaNetX MNXR980

6. Butyrate kinase, reversible, EC 2.7.2.7
   ATP + Butyrate ⇌ ADP + Butanoyl phosphate  (cytosol)
   Genes: WP_003325502.1 or BAC51N_RS10825
   MetaNetX MNXR6040

7. acetolactate decarboxylase, EC 4.1.1.5
   (S)-2-Acetolactate + H+ → (R)-Acetoin + CO2  (cytosol)
   Genes: budA [WP_003326654.1] or BAC51N_RS07040
   MetaNetX MNXR79588

8. R R butanediol dehydrogenase, EC 1.1.1.4
   R R 2 3 Butanediol + NAD+ ⇌ (R)-Acetoin + H+ + NADH  (cytosol)
   Genes: BAC51N_RS18040
   MetaNetX MNXR79587

9. Hydroxymethylglutaryl-CoA lyase, EC 4.1.3.4
   Hydroxymethylglutaryl-CoA → Acetoacetate + Acetyl-CoA  (cytosol)
   Genes: BAC51N_RS03890 or WP_003328768.1
   MetaNetX MNXR2984

10. malate decarboxylating oxidoreductase (decarboxylating), EC 1.1.1.83
   D-Malate + NAD+ → CO2 + NADH + Pyruvate  (cytosol)
   Genes: BAC51N_RS19375 and BAC51N_RS19375
   MetaNetX MNXR3382

11. acetoacetyl-CoA reductase reversible
   Acetoacetyl-CoA + H+ + NADPH → (S)-3-hydroxybutanoyl-CoA(4-) + NADP+  (cytosol)
   Genes: (WP_003325491.1 or BAC51N_RS10780) or (BAC51N_RS10780 or WP_003325491.1)

12. (S,S)-Butane-2,3-diol:NAD+ oxidoreductase, EC 1.1.1.76
   (S,S)-2,3-Butanediol + NAD+ ⇌ (S)-Acetoin + H+ + NADH  (cytosol)
   Genes: BAC51N_RS18040
   MetaNetX MNXR7182

13. succinate-semialdehyde dehydrogenase (NAD), reversible, EC 1.2.1.16, 1.2.1.24
   H2O + NAD+ + Succinic semialdehyde ⇌ 2 H+ + NADH + Succinate  (cytosol)
   Genes: WP_003326206.1
   MetaNetX MNXR4909

14. acyl-CoA dehydrogenase (butanoyl-CoA), EC 1.3.8.1
   crotonoyl-CoA(4-) + H+ + NADH ⇌ Butanoyl-CoA + NAD+  (cytosol)
   Genes: BAC51N_RS07625 or BAC51N_RS10225 or BAC51N_RS13110 or BAC51N_RS10785 or BAC51N_RS14565
   MetaNetX MNXR410

15. acyl-CoA dehydrogenase (butanoyl-CoA)
   Butanoyl-CoA + FAD → crotonoyl-CoA(4-) + FADH2  (cytosol)
   Genes: BAC51N_RS03910

Genes: WP_035174192.1, BAC51N_RS12310, BAC51N_RS12315, budA, BAC51N_RS07040, BAC51N_RS07625, BAC51N_RS10225, BAC51N_RS13110, BAC51N_RS10785, BAC51N_RS14565, BAC51N_RS03910, BAC51N_RS00280, BAC51N_RS00295, BAC51N_RS00290, BAC51N_RS00285, BAC51N_RS11615, WP_003326291.1, BAC51N_RS18040, WP_003325502.1, BAC51N_RS10825, BAC51N_RS03890, WP_003328768.1, BAC51N_RS19375, WP_003325491.1, BAC51N_RS10780, WP_003326206.1

Subsystem: Butanoate metabolism